C_reinhardtii_iCre1355_auto (ankueken/network_reduction_by_balanced_complexes): Glycine, serine and threonine metabolism
Organism: an organism or community that the file does not name
10 reactions.
The model file names no subsystems; reactions are grouped by the subsystem or pathway that their identifiers have in BiGG, VMH, KEGG or MetaCyc, so a group may be only a fragment of its pathway.

1. Glycolate dehydrogenase
   Oxidized ferredoxin + Glycolate C2H3O3 -> Reduced ferredoxin + Glyoxylate  (mitochondrion)

2. Glycine dehydrogenase (decarboxylating), EC 1.4.4.2
   Glycine + Lipoylprotein S2X -> S Aminomethyldihydrolipoylprotein CH6NS2X + CO2  (mitochondrion)

3. Phosphoglycolate phosphatase, chloroplast, EC 3.1.3.18
   2-Phosphoglycolate + H2O -> Glycolate C2H3O3 + Phosphate  (chloroplast)

4. Phosphoglycerate dehydrogenase, EC 1.1.1.95
   3-Phospho-D-glycerate + NAD+ -> 3-Phosphohydroxypyruvate + H+ + NADH  (chloroplast)

5. Phosphoserine aminotransferase, EC 2.6.1.52
   3-Phosphohydroxypyruvate + L-Glutamate -> 2-Oxoglutarate + O-Phospho-L-serine  (chloroplast)

6. Phosphoserine phosphatase, EC 3.1.3.3
   H2O + O-Phospho-L-serine -> Phosphate + L-Serine  (chloroplast)

7. Threonine ammonia-lyase (serine), EC 4.3.1.15, 4.3.1.17, 4.3.1.19
   L-Serine -> Ammonium + Pyruvate  (chloroplast)

8. Threonine ammonia-lyase (serine), EC 4.3.1.15, 4.3.1.17, 4.3.1.19
   Ammonium + Pyruvate -> L-Serine  (chloroplast)

9. Serine racemase, EC 5.1.1.10, 5.1.1.18
   L-Serine -> D-Serine  (cytosol)

10. Serine racemase, EC 5.1.1.10, 5.1.1.18
   D-Serine -> L-Serine  (cytosol)